LPlantarum (Anna-cell/mimeco): acetate conversion to acetyl-CoA
Organism: an organism or community that the file does not name
3 reactions.

reaction | equation | compartment | EC | gene rule | PMID
rxn00175_c0: Acetate:CoA ligase (AMP-forming) | ATP + CoA + Acetate → PPi + H+ + AMP + Acetyl-CoA | cytosol | 6.2.1.1 | - | -
rxn00226_c0: ATP:acetate adenylyltransferase | ATP + Acetate → PPi + Acetyl adenylate | cytosol | 6.2.1.1 | - | -
rxn00176_c0: acetyl adenylate:CoA acetyltransferase | CoA + Acetyl adenylate → H+ + AMP + Acetyl-CoA | cytosol | 6.2.1.1 | - | -